Fatty acid synthesis in an organism or community that the file does not name
Subsystem of SRR9206212.asm1 (Gibbons-Lab/2021_microbiome_course_data), a genome-scale metabolic model of an organism or community that the file does not name. It holds 4 reactions and 10 genes.
The model file names no subsystems; reactions are grouped by the subsystem or pathway that their identifiers have in BiGG, VMH, KEGG or MetaCyc, so a group may be only a fragment of its pathway.

reaction | equation | compartment | EC | gene rule | PMID
FASC141ACP: Fatty acid biosynthesis (n-C14:1) | Dodecanoyl-ACP (n-C12:0ACP) + 2 H+ + Malonyl-[acyl-carrier protein] + NADPH => Acyl carrier protein + CO2 + H2O + NADP+ + Cis-tetradec-7-enoyl-[acyl-carrier protein] (n-C14:1) | cytosol | - | (k79_348_34 and k79_41_19 and k79_67_11 and k79_764_82) or (k79_348_34 and k79_41_18 and k79_41_19 and k79_67_11 and k79_764_82) | -
KAS13: B-ketoacyl synthetase (octadecanoate) | Acetyl-CoA + 23 H+ + 8 Malonyl CoA + 16 NADPH => 8 CO2 + 9 CoA + 7 H2O + 16 NADP+ + Octadecanoate (n-C18:0) | cytosol | 2.3.1.41 | (k79_28_4 and k79_295_25 and k79_348_33 and k79_348_34 and k79_41_18 and k79_41_19) or (k79_348_34 and k79_395_9 and k79_41_18 and k79_41_19 and k79_764_82 and k79_783_12) | -
KAS17: B-ketoacyl synthetase (n-C18:1) | Acetyl-CoA + 22 H+ + 8 Malonyl CoA + 15 NADPH => 8 CO2 + 9 CoA + 7 H2O + 15 NADP+ + Octadecenoate (n-C18:1) | cytosol | - | (k79_28_4 and k79_295_25 and k79_348_33 and k79_348_34 and k79_41_18 and k79_41_19) or (k79_348_34 and k79_395_9 and k79_41_18 and k79_41_19 and k79_764_82 and k79_783_12) | -
KAS7: B-ketoacyl synthetase (n-C16:1) | Acetyl-CoA + 19 H+ + 7 Malonyl CoA + 13 NADPH => 7 CO2 + 8 CoA + 6 H2O + Hexadecenoate (n-C16:1) + 13 NADP+ | cytosol | - | (k79_28_4 and k79_295_25 and k79_348_33 and k79_348_34 and k79_41_18 and k79_41_19) or (k79_348_34 and k79_395_9 and k79_41_18 and k79_41_19 and k79_764_82 and k79_783_12) | -

Genes: k79_348_34, k79_41_19, k79_67_11, k79_764_82, k79_41_18, k79_28_4, k79_295_25, k79_348_33, k79_395_9, k79_783_12